One subsystem of AGORA2 Clostridium clostridioforme 90B1, a genome-scale metabolic model of Clostridium clostridioforme 90B1, version 2.01: 4 reactions and 2 genes.

1. 1,7-dimethylxanthine:oxygen oxidoreductase
   H2O + O2 + Paraxanthine => 1,7-Dimethyluric acid + Hydrogen peroxide  (cytosol)
   Genes: WP_002585204.1 or WP_002587002.1

2. 1-methylxanthine:oxygen oxidoreductase
   1-Methylxanthine + H2O + O2 => 1-Methyluric acid + Hydrogen peroxide  (cytosol)
   Genes: WP_002585204.1 or WP_002587002.1

3. 3,7-dimethylxanthine:oxygen oxidoreductase
   3,7-Dimethylxanthine + H2O + O2 => 3,7-Dimethyluric acid + Hydrogen peroxide  (cytosol)
   Genes: WP_002585204.1 or WP_002587002.1

4. 7-methylxanthine:oxygen oxidoreductase
   7-Methylxanthine + H2O + O2 => 7-Methyluric acid + Hydrogen peroxide  (cytosol)
   Genes: WP_002585204.1 or WP_002587002.1

Genes: WP_002585204.1, WP_002587002.1

Subsystem: Caffeine metabolism